One subsystem of Path2Models BMID000000140924, a genome-scale metabolic model of Thermoanaerobacter italicus (strain DSM 9252 / Ab9): 6 reactions and 4 genes.
The model assigns no subsystems; reactions are grouped by the KEGG pathway of their KEGG reaction, so a group may be only a fragment of its pathway. Arrows are two-way because the pipeline did not curate directions.

1. R07771, EC 2.7.7.63
   AMP + a [lipoyl-carrier protein] N6-lipoyl-L-lysine <=> lipoyl-AMP(1-) + apoprotein  (intracellular)
   Genes: Thit_0254

2. ATP:lipoate adenylyltransferase, EC 2.7.7.63
   H(+) + lipoate + ATP <=> diphosphate(3-) + lipoyl-AMP(1-)  (intracellular)
   Genes: Thit_0254 or MetaCyc_GHTM_268_MONOMER

3. lipoyl-[acp]:protein N6-lipoyltransferase, EC 2.3.1.181
   holo-[acyl-carrier protein] + a [lipoyl-carrier protein] N6-lipoyl-L-lysine <=> Lipoyl-[acp] + apoprotein  (intracellular)
   Genes: Thit_1503

4. octanoyl-[acp]:sulfur sulfurtransferase, EC 2.8.1.8
   2 5'-deoxyadenosine + 2 L-methionine zwitterion + Lipoyl-[acp] <=> 2 S-adenosyl-L-methionine + 2 a sulfur acceptor + octanoyl-[acyl-carrier protein]  (intracellular)
   Genes: Thit_1502

5. protein N6-(octanoyl)lysine:sulfur sulfurtransferase, EC 2.8.1.8
   2 5'-deoxyadenosine + 2 L-methionine zwitterion + a [lipoyl-carrier protein] N6-lipoyl-L-lysine <=> 2 S-adenosyl-L-methionine + Protein N6-(octanoyl)lysine + 2 a sulfur acceptor  (intracellular)
   Genes: Thit_1502

6. octanoyl-[acp]:protein N6-octanoyltransferase, EC 2.3.1.181
   apoprotein + octanoyl-[acyl-carrier protein] <=> Protein N6-(octanoyl)lysine + holo-[acyl-carrier protein]  (intracellular)
   Genes: Thit_1503

Genes: Thit_1502, Thit_1503, Thit_0254, MetaCyc_GHTM_268_MONOMER

Subsystem: Lipoic acid metabolism